Path2Models BMID000000140853: Nicotinate and nicotinamide metabolism
Organism: Solibacter usitatus (strain Ellin6076)
22 reactions and 36 genes.
The model assigns no subsystems; reactions are grouped by the KEGG pathway of their KEGG reaction, so a group may be only a fragment of its pathway. Arrows are two-way because the pipeline did not curate directions.

reaction | equation | compartment | EC | gene rule | PMID
MNXR55085_i: L-aspartate:oxygen oxidoreductase | H(+) + hydrogen peroxide + Iminoaspartate ⇌ dioxygen + L-aspartate(1-) | intracellular | 1.4.3.16 | Acid_7341 or MetaCyc_GHSK_7392_MONOMER | -
MNXR60407_i: L-aspartate:NADP+ oxidoreductase (deaminating) | H(+) + H(+) + Iminoaspartate + NADPH ⇌ L-aspartate(1-) + NADP(+) | intracellular | 1.4.1.21 | Acid_7341 | -
MNXR55081_i: L-aspartate:NAD+ oxidoreductase (deaminating) | H(+) + H(+) + NADH(2-) + Iminoaspartate ⇌ L-aspartate(1-) + NAD(+) | intracellular | 1.4.1.21 | Acid_7341 | -
MNXR3769_i: deamido-NAD+:ammonia ligase (AMP-forming) | H(+) + diphosphate(3-) + AMP + NAD(+) ⇌ NH4(+) + ATP + deamido-NAD(2-) | intracellular | 6.3.1.5, 6.3.5.1 | Acid_0621 or Acid_7496 or MetaCyc_GHSK_626_MONOMER or MetaCyc_GHSK_7547_MONOMER | -
MNXR3836_i: ATP:nicotinamide-nucleotide adenylyltransferase | H(+) + nicotinate beta-D-ribonucleotide + ATP ⇌ diphosphate(3-) + deamido-NAD(2-) | intracellular | 2.7.7.1, 2.7.7.18 | Acid_4829 or MetaCyc_GHSK_4867_MONOMER | -
MNXR33034_i: Deamido-NAD+:L-glutamine amido-ligase (AMP-forming) | H2O + ATP + deamido-NAD(2-) + L-glutamine zwitterion ⇌ H(+) + diphosphate(3-) + AMP + NAD(+) + L-glutamate | intracellular | 6.3.1.5, 6.3.5.1 | Acid_0621 or Acid_7496 or MetaCyc_GHSK_7547_MONOMER | -
MNXR3827_i: ATP:nicotinamide-nucleotide adenylyltransferase | H(+) + ATP + beta-nicotinamide D-ribonucleotide ⇌ diphosphate(3-) + NAD(+) | intracellular | 2.7.7.1, 2.7.7.18 | Acid_4829 | -
MNXR3759_i: ATP:NAD+ 2'-phosphotransferase | H(+) + NADP(+) + ADP ⇌ ATP + NAD(+) | intracellular | 2.7.1.23 | Acid_1116 or Acid_1071 or Acid_3373 or Acid_3374 or Acid_3375 or MetaCyc_GHSK_1127_MONOMER | -
MNXR3771_i: NADPH:NAD+ oxidoreductase | NADPH + NAD(+) ⇌ NADH(2-) + NADP(+) | intracellular | 1.6.1.1, 1.6.1.2 | Acid_1071 or Acid_3373 or Acid_3374 or Acid_3375 or Acid_1116 or MetaCyc_GHSK_3403_MONOMER or MetaCyc_GHSK_3404_MONOMER or MetaCyc_GHSK_3405_MONOMER or MetaCyc_GHSK_1082_MONOMER | -
MNXR3767_i: NADP+ 2'-phosphohydrolase | H2O + NADP(+) ⇌ NAD(+) + phosphate | intracellular | 3.1.3.- | - | -
MNXR3760_i: NAD nucleosidase, mitochondrial | H2O + NAD(+) ⇌ H(+) + nicotinamide + ADP-D-ribose | intracellular | 3.2.2.5, 3.2.2.6, 3.5.1.- | - | -
MNXR3835_i: Nicotinamide amidohydrolase | H2O + nicotinamide ⇌ NH4(+) + nicotinate | intracellular | 3.5.1.19 | Acid_4520 or MetaCyc_GHSK_3528_MONOMER or MetaCyc_GHSK_5304_MONOMER or MetaCyc_GHSK_5373_MONOMER or MetaCyc_GHSK_6701_MONOMER or MetaCyc_GHSK_7211_MONOMER | -
MNXR3856_i: Nicotinate D-ribonucleoside:orthophosphate ribosyltransferase | H(+) + nicotinate + alpha-D-ribose 1-phosphate(2-) ⇌ beta-D-ribosylnicotinate + phosphate | intracellular | 2.4.2.1 | Acid_5233 | -
MNXR55749_i: Nicotinate D-ribonucleotide:diphosphate phosphoribosyltransferase | H(+) + nicotinate + 5-phosphoribosyl diphosphate ⇌ diphosphate(3-) + nicotinate beta-D-ribonucleotide | intracellular | 2.4.2.11 | Acid_4519 or MetaCyc_GHSK_4555_MONOMER | -
MNXR55770_i: Nicotinate-nucleotide:pyrophosphate phosphoribosyltransferase (carboxylating) | 2 H(+) + 5-phosphoribosyl diphosphate + quinolinate(2-) ⇌ diphosphate(3-) + CO(2) + nicotinate beta-D-ribonucleotide | intracellular | 2.4.2.19 | Acid_7560 or MetaCyc_GHSK_7611_MONOMER | -
MNXR3828_i: Nicotinamide-D-ribonucleotide amidohydrolase | H2O + beta-nicotinamide D-ribonucleotide ⇌ NH4(+) + nicotinate beta-D-ribonucleotide | intracellular | 3.5.1.42 | - | -
MNXR56074_i: N-ribosylnicotinamide ribohydrolase | H(+) + nicotinamide + beta-D-ribose ⇌ beta-nicotinamide D-riboside + H2O | intracellular | 3.2.2.1, 3.2.2.3 | Acid_6466 | -
MNXR4360_i: N-Ribosylnicotinamide:orthophosphate ribosyltransferase | H(+) + nicotinamide + alpha-D-ribose 1-phosphate(2-) ⇌ beta-nicotinamide D-riboside + phosphate | intracellular | 2.4.2.1 | Acid_5233 | -
MNXR15016_i: Nicotinamide ribonucleotide phosphohydrolase | H2O + beta-nicotinamide D-ribonucleotide ⇌ beta-nicotinamide D-riboside + phosphate | intracellular | 3.1.3.5 | - | -
MNXR55768_i: Nicotinamide D-ribonucleotide phosphoribohydrolase | H2O + beta-nicotinamide D-ribonucleotide ⇌ H(+) + nicotinamide + D-ribose 5-phosphate | intracellular | 3.2.2.14 | - | -
MNXR3745_i: NAD+ phosphohydrolase | H2O + NAD(+) ⇌ 2 H(+) + AMP + beta-nicotinamide D-ribonucleotide | intracellular | 3.6.1.22, 3.6.1.9, 6.5.1.2 | MetaCyc_GHSK_1792_MONOMER or MetaCyc_GHSK_1999_MONOMER or MetaCyc_GHSK_4439_MONOMER or MetaCyc_GHSK_6226_MONOMER | -
MNXR55871_i: glycerone phosphate:iminosuccinate alkyltransferase (cyclizing) | Iminoaspartate + glycerone phosphate ⇌ 2 H2O + quinolinate(2-) + phosphate | intracellular | 2.5.1.72 | Acid_6426 or MetaCyc_GHSK_6475_MONOMER | -

Genes: Acid_7341, MetaCyc_GHSK_7392_MONOMER, Acid_6426, MetaCyc_GHSK_6475_MONOMER, Acid_7560, MetaCyc_GHSK_7611_MONOMER, Acid_5233, Acid_4829, MetaCyc_GHSK_4867_MONOMER, Acid_0621, Acid_7496, MetaCyc_GHSK_626_MONOMER, MetaCyc_GHSK_7547_MONOMER, Acid_4519, MetaCyc_GHSK_4555_MONOMER, Acid_4520, MetaCyc_GHSK_3528_MONOMER, MetaCyc_GHSK_5304_MONOMER, MetaCyc_GHSK_5373_MONOMER, MetaCyc_GHSK_6701_MONOMER, MetaCyc_GHSK_7211_MONOMER, Acid_6466, Acid_1116, Acid_1071, Acid_3373, Acid_3374, Acid_3375, MetaCyc_GHSK_1127_MONOMER, MetaCyc_GHSK_3403_MONOMER, MetaCyc_GHSK_3404_MONOMER, MetaCyc_GHSK_3405_MONOMER, MetaCyc_GHSK_1082_MONOMER, MetaCyc_GHSK_1792_MONOMER, MetaCyc_GHSK_1999_MONOMER, MetaCyc_GHSK_4439_MONOMER, MetaCyc_GHSK_6226_MONOMER